One subsystem of Path2Models BMID000000141420, a genome-scale metabolic model of Pseudonocardia dioxanivorans (strain ATCC 55486 / DSM 44775 / JCM 13855 / CB1190): 37 reactions and 32 genes.
The model assigns no subsystems; reactions are grouped by the KEGG pathway of their KEGG reaction, so a group may be only a fragment of its pathway. Arrows are two-way because the pipeline did not curate directions.

1. Butyryl-[acyl-carrier protein]:malonyl-CoA C-acyltransferase(decarboxylating, oxoacyl- and enoyl-reducing and thioester-hydrolysing), EC 1.3.1.10
   H(+) + But-2-enoyl-[acyl-carrier protein] + NADPH <=> Butyryl-[acp] + NADP(+)  (intracellular)
   Genes: Psed_2586 or Psed_3370

2. butyryl-[acyl-carrier protein]:malonyl-[acyl-carrier-protein] C-acyltransferase (decarboxylating), EC 2.3.1.179, 2.3.1.180, 2.3.1.41, 2.3.1.85, 2.3.1.86
   CO(2) + 3-Oxohexanoyl-[acp] + holo-[acyl-carrier protein] <=> carboxyacetyl-[acyl-carrier protein] + Butyryl-[acp]  (intracellular)
   Genes: Psed_2134

3. Butyryl-[acyl-carrier protein]:malonyl-CoA C-acyltransferase(decarboxylating, oxoacyl- and enoyl-reducing), EC 1.3.1.9, 2.3.1.86
   H(+) + NADH(2-) + But-2-enoyl-[acyl-carrier protein] <=> Butyryl-[acp] + NAD(+)  (intracellular)
   Genes: Psed_3370 or Psed_2586

4. R07765, EC 1.3.1.93
   H(+) + NADH(2-) + (2E)-Octadecenoyl-[acp] <=> Octadecanoyl-[acyl-carrier protein] + NAD(+)  (intracellular)
   Genes: Psed_3370

5. Acyl-[acyl-carrier-protein],hydrogen-donor:oxygen oxidoreductase, EC 1.14.19.2
   Oleoyl-[acyl-carrier protein] + 2 H2O + an oxidized electron acceptor <=> Octadecanoyl-[acyl-carrier protein] + AH2 + dioxygen  (intracellular)
   Genes: Psed_0879 or Psed_4549 or Psed_4578 or Psed_4695

6. Hexadecanoyl-[acyl-carrier protein]:malonyl-CoA C-acyltransferase(decarboxylating, oxoacyl- and enoyl-reducing), EC 1.3.1.9, 2.3.1.86
   H(+) + NADH(2-) + trans-Hexadec-2-enoyl-[acp] <=> NAD(+) + palmitoyl-[acyl-carrier protein]  (intracellular)
   Genes: Psed_3370 or Psed_2586

7. Hexadecanoyl-[acyl-carrier protein:malonyl-CoA C-acyltransferase(decarboxylating, oxoacyl- and enoyl-reducing and thioester-hydrolysing), EC 1.3.1.10, 2.3.1.85
   H(+) + trans-Hexadec-2-enoyl-[acp] + NADPH <=> NADP(+) + palmitoyl-[acyl-carrier protein]  (intracellular)
   Genes: Psed_2586 or Psed_3370

8. R07762, EC 2.3.1.179, 2.3.1.199, 2.3.1.41
   CO(2) + 3-Oxostearoyl-[acp] + holo-[acyl-carrier protein] <=> carboxyacetyl-[acyl-carrier protein] + palmitoyl-[acyl-carrier protein]  (intracellular)
   Genes: Psed_2134

9. Acyl-[acyl-carrier-protein]:malonyl-[acyl-carrier-protein] C-acyltransferase (decarboxylating), EC 2.3.1.179, 2.3.1.180, 2.3.1.41, 2.3.1.85, 2.3.1.86
   acetyl-[acyl-carrier protein] + carboxyacetyl-[acyl-carrier protein] <=> acetoacetyl-[acyl-carrier protein] + CO(2) + holo-[acyl-carrier protein]  (intracellular)
   Genes: Psed_2136 or Psed_2134

10. acetyl-CoA:[acyl-carrier-protein] S-acetyltransferase, EC 2.3.1.179, 2.3.1.180, 2.3.1.38, 2.3.1.41, 2.3.1.85, 2.3.1.86
   CoA + acetyl-[acyl-carrier protein] <=> acetyl-CoA(4-) + holo-[acyl-carrier protein]  (intracellular)
   Genes: Psed_2136

11. Tetradecanoyl-[acyl-carrier protein]:malonyl-[acyl-carrier-protein] C-acyltransferase (decarboxylating), EC 2.3.1.179, 2.3.1.180, 2.3.1.41, 2.3.1.85, 2.3.1.86
   CO(2) + 3-oxopalmitoyl-[acyl-carrier protein] + holo-[acyl-carrier protein] <=> carboxyacetyl-[acyl-carrier protein] + myristoyl-[acyl-carrier protein]  (intracellular)
   Genes: Psed_2134

12. dodecanoyl-[acyl-carrier-protein]:malonyl-[acyl-carrier-protein] C-acyltransferase (decarboxylating), EC 2.3.1.179, 2.3.1.180, 2.3.1.41, 2.3.1.85, 2.3.1.86
   CO(2) + 3-Oxotetradecanoyl-[acp] + holo-[acyl-carrier protein] <=> carboxyacetyl-[acyl-carrier protein] + a dodecanoyl-[acp]  (intracellular)
   Genes: Psed_2134

13. Dodecanoyl-[acyl-carrier protein]: malonyl-CoA C-acyltransferase(decarboxylating, oxoacyl- and enoyl-reducing and thioester-hydrolysing), EC 1.3.1.10, 2.3.1.85
   H(+) + trans-Dodec-2-enoyl-[acp] + NADPH <=> NADP(+) + a dodecanoyl-[acp]  (intracellular)
   Genes: Psed_2586 or Psed_3370

14. Dodecanoyl-[acyl-carrier protein]:malonyl-CoA C-acyltransferase(decarboxylating, oxoacyl- and enoyl-reducing), EC 1.3.1.9, 2.3.1.86
   H(+) + NADH(2-) + trans-Dodec-2-enoyl-[acp] <=> a dodecanoyl-[acp] + NAD(+)  (intracellular)
   Genes: Psed_3370 or Psed_2586

15. Dodecanoyl-[acyl-carrier-protein] hydrolase, EC 3.1.2.14, 3.1.2.21
   H2O + a dodecanoyl-[acp] <=> H(+) + laurate + holo-[acyl-carrier protein]  (intracellular)

16. Decanoyl-[acyl-carrier protein]:malonyl-[acyl-carrier-protein] C-acyltransferase (decarboxylating), EC 2.3.1.179, 2.3.1.180, 2.3.1.41, 2.3.1.85, 2.3.1.86
   CO(2) + 3-Oxododecanoyl-[acp] + holo-[acyl-carrier protein] <=> decanoyl-[acyl-carrier protein] + carboxyacetyl-[acyl-carrier protein]  (intracellular)
   Genes: Psed_2134

17. Decanoyl-[acyl-carrier protein]:malonyl-CoA C-acyltransferase(decarboxylating, oxoacyl- and enoyl-reducing and thioester-hydrolysing), EC 1.3.1.10, 2.3.1.85
   H(+) + trans-Dec-2-enoyl-[acp] + NADPH <=> decanoyl-[acyl-carrier protein] + NADP(+)  (intracellular)
   Genes: Psed_2586 or Psed_3370

18. Decanoyl-[acyl-carrier protein]:malonyl-CoA C-acyltransferase(decarboxylating, oxoacyl- and enoyl-reducing), EC 1.3.1.9, 2.3.1.86
   H(+) + NADH(2-) + trans-Dec-2-enoyl-[acp] <=> decanoyl-[acyl-carrier protein] + NAD(+)  (intracellular)
   Genes: Psed_3370 or Psed_2586

19. Tetradecanoyl-[acyl-carrier protein]:malonyl-CoA C-acyltransferase(decarboxylating, oxoacyl- and enoyl-reducing), EC 1.3.1.9, 2.3.1.86
   H(+) + NADH(2-) + trans-Tetradec-2-enoyl-[acp] <=> myristoyl-[acyl-carrier protein] + NAD(+)  (intracellular)
   Genes: Psed_3370 or Psed_2586

20. Tetradecanoyl-[acyl-carrier protein]:malonyl-CoA C-acyltransferase(decarboxylating, oxoacyl- and enoyl-reducing and thioester-hydrolysing), EC 1.3.1.10, 2.3.1.85
   H(+) + trans-Tetradec-2-enoyl-[acp] + NADPH <=> NADP(+) + myristoyl-[acyl-carrier protein]  (intracellular)
   Genes: Psed_2586 or Psed_3370

21. Octanoyl-[acyl-carrier protein]:malonyl-CoA C-acyltransferase(decarboxylating, oxoacyl- and enoyl-reducing and thioester-hydrolysing), EC 1.3.1.10, 2.3.1.85
   H(+) + trans-Oct-2-enoyl-[acp] + NADPH <=> NADP(+) + octanoyl-[acyl-carrier protein]  (intracellular)
   Genes: Psed_2586 or Psed_3370

22. Hexanoyl-[acyl-carrier protein]:oxoacyl- and enoyl-reducing and thioester-hydrolysing), EC 1.3.1.10, 2.3.1.85
   H(+) + trans-Hex-2-enoyl-[acp] + NADPH <=> Hexanoyl-[acp] + NADP(+)  (intracellular)
   Genes: Psed_2586 or Psed_3370

23. hexanoyl-[acyl-carrier protein]:malonyl-[acyl-carrier-protein] C-acyltransferase (decarboxylating), EC 2.3.1.179, 2.3.1.180, 2.3.1.41, 2.3.1.85, 2.3.1.86
   CO(2) + 3-Oxooctanoyl-[acp] + holo-[acyl-carrier protein] <=> carboxyacetyl-[acyl-carrier protein] + Hexanoyl-[acp]  (intracellular)
   Genes: Psed_2134

24. Hexanoyl-[acyl-carrier protein]:malonyl-CoA C-acyltransferase(decarboxylating, oxoacyl- and enoyl-reducing), EC 1.3.1.9, 2.3.1.86
   H(+) + NADH(2-) + trans-Hex-2-enoyl-[acp] <=> Hexanoyl-[acp] + NAD(+)  (intracellular)
   Genes: Psed_3370 or Psed_2586

25. Octanoyl-[acyl-carrier protein]:malonyl-CoA C-acyltransferase(decarboxylating, oxoacyl- and enoyl-reducing), EC 1.3.1.9, 2.3.1.86
   H(+) + NADH(2-) + trans-Oct-2-enoyl-[acp] <=> NAD(+) + octanoyl-[acyl-carrier protein]  (intracellular)
   Genes: Psed_3370 or Psed_2586

26. Octanoyl-[acyl-carrier protein]:malonyl-[acyl-carrier-protein] C-acyltransferase (decarboxylating), EC 2.3.1.179, 2.3.1.180, 2.3.1.41, 2.3.1.85, 2.3.1.86
   CO(2) + 3-Oxodecanoyl-[acp] + holo-[acyl-carrier protein] <=> carboxyacetyl-[acyl-carrier protein] + octanoyl-[acyl-carrier protein]  (intracellular)
   Genes: Psed_2134

27. Malonyl-CoA:[acyl-carrier-protein] S-malonyltransferase, EC 2.3.1.0, 2.3.1.39, 2.3.1.85, 2.3.1.86
   CoA + carboxyacetyl-[acyl-carrier protein] <=> malonyl-CoA(5-) + holo-[acyl-carrier protein]  (intracellular)
   Genes: Psed_2137

28. Acetyl-CoA:carbon-dioxide ligase (ADP-forming), EC 6.4.1.2
   H(+) + malonyl-CoA(5-) + ADP + phosphate <=> acetyl-CoA(4-) + ATP + bicarbonate  (intracellular)
   Genes: Psed_1545 or Psed_1546 or Psed_2963 or Psed_3032 or Psed_3033 or Psed_5269 or Psed_6156

29. R07763, EC 1.1.1.100
   H(+) + 3-Oxostearoyl-[acp] + NADPH <=> 3-Hydroxyoctadecanoyl-[acp] + NADP(+)  (intracellular)
   Genes: Psed_1357 or Psed_1479 or Psed_3118 or Psed_3361 or Psed_3371 or Psed_3724 or Psed_5495 or Psed_5498 or Psed_6173 or Psed_6219

30. (3R)-3-Hydroxypalmitoyl-[acyl-carrier-protein]:NADP+ oxidoreductase, EC 1.1.1.100, 2.3.1.85, 2.3.1.86
   H(+) + 3-oxopalmitoyl-[acyl-carrier protein] + NADPH <=> (3R)-3-Hydroxypalmitoyl-[acyl-carrier protein] + NADP(+)  (intracellular)
   Genes: Psed_1357 or Psed_1479 or Psed_3118 or Psed_3361 or Psed_3371 or Psed_3724 or Psed_5495 or Psed_5498 or Psed_6173 or Psed_6219

31. (3R)-3-Hydroxytetradecanoyl-[acyl-carrier-protein]:NADP+ oxidoreductase, EC 1.1.1.100, 2.3.1.85, 2.3.1.86
   H(+) + 3-Oxotetradecanoyl-[acp] + NADPH <=> (3R)-3-Hydroxytetradecanoyl-[acyl-carrier protein] + NADP(+)  (intracellular)
   Genes: Psed_1357 or Psed_1479 or Psed_3118 or Psed_3361 or Psed_3371 or Psed_3724 or Psed_5495 or Psed_5498 or Psed_6173 or Psed_6219

32. (3R)-3-Hydroxydodecanoyl-[acyl-carrier-protein]:NADP+ oxidoreductase, EC 1.1.1.100, 2.3.1.85, 2.3.1.86
   H(+) + 3-Oxododecanoyl-[acp] + NADPH <=> (R)-3-Hydroxydodecanoyl-[acp] + NADP(+)  (intracellular)
   Genes: Psed_1357 or Psed_1479 or Psed_3118 or Psed_3361 or Psed_3371 or Psed_3724 or Psed_5495 or Psed_5498 or Psed_6173 or Psed_6219

33. (3R)-3-Hydroxydecanoyl-[acyl-carrier-protein]:NADP+ oxidoreductase, EC 1.1.1.100, 2.3.1.85, 2.3.1.86
   H(+) + 3-Oxodecanoyl-[acp] + NADPH <=> (3R)-3-Hydroxydecanoyl-[acyl-carrier protein] + NADP(+)  (intracellular)
   Genes: Psed_1357 or Psed_1479 or Psed_3118 or Psed_3361 or Psed_3371 or Psed_3724 or Psed_5495 or Psed_5498 or Psed_6173 or Psed_6219

34. (3R)-3-Hydroxyoctanoyl-[acyl-carrier-protein]:NADP+ oxidoreductase, EC 1.1.1.100, 2.3.1.85, 2.3.1.86
   H(+) + 3-Oxooctanoyl-[acp] + NADPH <=> (3R)-3-Hydroxyoctanoyl-[acyl-carrier protein] + NADP(+)  (intracellular)
   Genes: Psed_1357 or Psed_1479 or Psed_3118 or Psed_3361 or Psed_3371 or Psed_3724 or Psed_5495 or Psed_5498 or Psed_6173 or Psed_6219

35. (3R)-3-Hydroxyhexanoyl-[acyl-carrier-protein]:NADP+ oxidoreductase, EC 1.1.1.100, 2.3.1.85, 2.3.1.86
   H(+) + 3-Oxohexanoyl-[acp] + NADPH <=> (R)-3-Hydroxyhexanoyl-[acp] + NADP(+)  (intracellular)
   Genes: Psed_1357 or Psed_1479 or Psed_3118 or Psed_3361 or Psed_3371 or Psed_3724 or Psed_5495 or Psed_5498 or Psed_6173 or Psed_6219

36. (3R)-3-Hydroxybutanoyl-[acyl-carrier protein]:NADP+ oxidoreductase, EC 1.1.1.100, 2.3.1.85, 2.3.1.86
   H(+) + acetoacetyl-[acyl-carrier protein] + NADPH <=> NADP(+) + (3R)-3-Hydroxybutanoyl-[acyl-carrier protein]  (intracellular)
   Genes: Psed_1357 or Psed_1479 or Psed_3118 or Psed_3361 or Psed_3371 or Psed_3724 or Psed_5495 or Psed_5498 or Psed_6173 or Psed_6219

37. Palmitate:CoA ligase (AMP-forming), EC 6.2.1.12, 6.2.1.3
   diphosphate(3-) + AMP + palmitoyl-CoA <=> palmitate + CoA + ATP  (intracellular)
   Genes: Psed_0133 or Psed_1587 or Psed_2766 or Psed_5437 or Psed_5474 or Psed_5624

Genes: Psed_2586, Psed_3370, Psed_2134, Psed_1357, Psed_1479, Psed_3118, Psed_3361, Psed_3371, Psed_3724, Psed_5495, Psed_5498, Psed_6173, Psed_6219, Psed_2136, Psed_2137, Psed_0133, Psed_1587, Psed_2766, Psed_5437, Psed_5474, Psed_5624, Psed_1545, Psed_1546, Psed_2963, Psed_3032, Psed_3033, Psed_5269, Psed_6156, Psed_0879, Psed_4549, Psed_4578, Psed_4695

Subsystem: Fatty acid biosynthesis